# Biosynthesis of nucleotide sugars - Schaalia odontolytica
KEGG pathway soo01250
Organism: Schaalia odontolytica (Prokaryotes > Bacteria > Actinomycetota > Schaalia)
Projected from a reference pathway through KEGG orthologs, so not all of it need apply to this organism.
Class: Pathway map

## UDP-MurNAc biosynthesis, Fru-6P => UDP-MurNAc (module M00995, complete in this genome)
Step 1: D-Fructose 6-phosphate => D-Glucosamine 6-phosphate. L-Glutamine + D-Fructose 6-phosphate <=> L-Glutamate + D-Glucosamine 6-phosphate (R00768, EC 2.6.1.16). Catalysed by glutamine---fructose-6-phosphate transaminase (isomerizing): glmS (FBF35_08530).
Step 2: D-Glucosamine 6-phosphate => alpha-D-Glucosamine 1-phosphate. alpha-D-Glucosamine 1-phosphate <=> D-Glucosamine 6-phosphate (R02060, EC 5.4.2.10). Catalysed by phosphoglucosamine mutase: FBF35_08580.
Step 3: alpha-D-Glucosamine 1-phosphate => N-Acetyl-alpha-D-glucosamine 1-phosphate. Acetyl-CoA + alpha-D-Glucosamine 1-phosphate <=> CoA + N-Acetyl-alpha-D-glucosamine 1-phosphate (R05332, EC 2.3.1.157). Catalysed by bifunctional UDP-N-acetylglucosamine pyrophosphorylase / glucosamine-1-phosphate N-acetyltransferase: FBF35_02675.
Step 4: N-Acetyl-alpha-D-glucosamine 1-phosphate => UDP-N-acetyl-alpha-D-glucosamine. UTP + N-Acetyl-alpha-D-glucosamine 1-phosphate <=> Diphosphate + UDP-N-acetyl-alpha-D-glucosamine (R00416, EC 2.7.7.23). Catalysed by bifunctional UDP-N-acetylglucosamine pyrophosphorylase / glucosamine-1-phosphate N-acetyltransferase: FBF35_02675.
Step 5: UDP-N-acetyl-alpha-D-glucosamine => UDP-N-acetyl-3-(1-carboxyvinyl)-D-glucosamine. Phosphoenolpyruvate + UDP-N-acetyl-alpha-D-glucosamine <=> UDP-N-acetyl-3-(1-carboxyvinyl)-D-glucosamine + Orthophosphate (R00660, EC 2.5.1.7). Catalysed by UDP-N-acetylglucosamine 1-carboxyvinyltransferase: murA (FBF35_03805).
Step 6: UDP-N-acetyl-3-(1-carboxyvinyl)-D-glucosamine => UDP-N-acetylmuramate. UDP-N-acetylmuramate + NAD+ <=> UDP-N-acetyl-3-(1-carboxyvinyl)-D-glucosamine + NADH + H+ (R03191, EC 1.3.1.98). Catalysed by UDP-N-acetylmuramate dehydrogenase: FBF35_02140. Alternatively: UDP-N-acetylmuramate + NADP+ <=> UDP-N-acetyl-3-(1-carboxyvinyl)-D-glucosamine + NADPH + H+ (R03192, EC 1.3.1.98). Catalysed by UDP-N-acetylmuramate dehydrogenase: FBF35_02140.

## UDP-Glc biosynthesis, Glc => UDP-Glc (module M00549, complete in this genome)
Step 1: alpha-D-Glucose => alpha-D-Glucose 6-phosphate. ATP + alpha-D-Glucose <=> ADP + alpha-D-Glucose 6-phosphate (R01786, EC 2.7.1.2). Catalysed by glucokinase: FBF35_01925, FBF35_02125, FBF35_07130. Alternatively: Polyphosphate + alpha-D-Glucose <=> Polyphosphate + alpha-D-Glucose 6-phosphate (R02189, EC 2.7.1.63). Catalysed by polyphosphate glucokinase: FBF35_04855, FBF35_08600.
Step 2: alpha-D-Glucose 6-phosphate => D-Glucose 1-phosphate. D-Glucose 1-phosphate <=> alpha-D-Glucose 6-phosphate (R00959, EC 5.4.2.2). Catalysed by phosphoglucomutase: FBF35_09725.
Step 3: D-Glucose 1-phosphate => UDP-glucose. UTP + D-Glucose 1-phosphate <=> Diphosphate + UDP-glucose (R00289, EC 2.7.7.9). Catalysed by UTP--glucose-1-phosphate uridylyltransferase: FBF35_08865.

## dTDP-L-Rha biosynthesis, Glc-1P => dTDP-L-Rha (module M00793, complete in this genome)
Step 1: D-Glucose 1-phosphate => dTDP-glucose. dTTP + D-Glucose 1-phosphate <=> Diphosphate + dTDP-glucose (R02328, EC 2.7.7.24). Catalysed by glucose-1-phosphate thymidylyltransferase: rfbA (FBF35_07780).
Step 2: dTDP-glucose => dTDP-4-oxo-6-deoxy-D-glucose. dTDP-glucose <=> dTDP-4-oxo-6-deoxy-D-glucose + H2O (R06513, EC 4.2.1.46). Catalysed by dTDP-glucose 4,6-dehydratase: rfbB (FBF35_03070).
Step 3: dTDP-4-oxo-6-deoxy-D-glucose <=> dTDP-4-dehydro-beta-L-rhamnose (R06514, EC 5.1.3.13). Catalysed by dTDP-4-dehydrorhamnose 3,5-epimerase/reductase: FBF35_07785.
Step 4: dTDP-4-dehydro-beta-L-rhamnose => dTDP-L-rhamnose. dTDP-L-rhamnose + NADP+ <=> dTDP-4-dehydro-beta-L-rhamnose + NADPH + H+ (R02777, EC 1.1.1.133). Catalysed by dTDP-4-dehydrorhamnose 3,5-epimerase/reductase: FBF35_07785.

## GDP-Man biosynthesis, Fru-6P => GDP-Man (module M01000, complete in this genome)
Step 1: D-Fructose 6-phosphate <=> D-Mannose 6-phosphate. D-Mannose 6-phosphate <=> D-Fructose 6-phosphate (R00772, EC 5.3.1.8). Catalysed by mannose-6-phosphate isomerase: manA (FBF35_03660).
Step 2: D-Mannose 6-phosphate <=> D-Mannose 1-phosphate (R01818, EC 5.4.2.8). Catalysed by phosphomannomutase: FBF35_08350.
Step 3: D-Mannose 1-phosphate => GDP-mannose. GTP + D-Mannose 1-phosphate <=> Diphosphate + GDP-mannose (R00885, EC 2.7.7.13). Catalysed by mannose-1-phosphate guanylyltransferase: FBF35_02690.

## UDP-Galf biosynthesis, UDP-Glc => UDP-Galf (module M01004, complete in this genome)
Step 1: UDP-glucose <=> UDP-alpha-D-galactose (R00291, EC 5.1.3.2). Catalysed by UDP-glucose 4-epimerase: galE (FBF35_07870).
Step 2: UDP-alpha-D-galactose <=> UDP-alpha-D-galactofuranose (R00505, EC 5.4.99.9). Catalysed by UDP-galactopyranose mutase: glf (FBF35_04500).

## Further reactions
- UDP-2-acetamido-3-amino-2,3-dideoxy-alpha-D-glucuronate => UDP-2,3-diacetamido-2,3-dideoxy-alpha-D-glucuronate. Acetyl-CoA + UDP-2-acetamido-3-amino-2,3-dideoxy-alpha-D-glucuronate <=> CoA + UDP-2,3-diacetamido-2,3-dideoxy-alpha-D-glucuronate (R10100, EC 2.3.1.201). Catalysed by UDP-2-acetamido-3-amino-2,3-dideoxy-glucuronate N-acetyltransferase: FBF35_07845.
- alpha-D-Galactose => alpha-D-Galactose 1-phosphate. ATP + alpha-D-Galactose <=> ADP + alpha-D-Galactose 1-phosphate (R01092, EC 2.7.1.6). Catalysed by galactokinase: galK (FBF35_08165).
- D-Glucose 1-phosphate => ADP-glucose. ATP + D-Glucose 1-phosphate <=> Diphosphate + ADP-glucose (R00948, EC 2.7.7.27). Catalysed by glucose-1-phosphate adenylyltransferase: FBF35_05875.
- alpha-D-Glucose 6-phosphate <=> D-Fructose 6-phosphate (R13199, EC 5.3.1.9). Catalysed by glucose-6-phosphate isomerase: FBF35_08275.
- UDP-L-arabinose <=> UDP-L-arabinofuranose (R09009, EC 5.4.99.9). Catalysed by UDP-galactopyranose mutase: glf.
- D-Fructose => D-Fructose 6-phosphate. ATP + D-Fructose <=> ADP + D-Fructose 6-phosphate (R00760, EC 2.7.1.4). Catalysed by fructokinase: FBF35_06095, FBF35_08080.

## Modules complete in this genome
- UDP-Glc biosynthesis, Glc => UDP-Glc (M00549)
- dTDP-L-Rha biosynthesis, Glc-1P => dTDP-L-Rha (M00793)
- UDP-GlcNAc biosynthesis, prokaryotes, Fru-6P => UDP-GlcNAc (M00909)
- UDP-MurNAc biosynthesis, Fru-6P => UDP-MurNAc (M00995)
- UDP-Galf biosynthesis, UDP-Glc => UDP-Galf (M01004)
- GDP-Man biosynthesis, Fru-6P => GDP-Man (M01000)
